Tryptophan metabolism in Streptomyces griseus subsp. griseus NBRC 13350
Subsystem of KBase model GCF_000010605.1, a genome-scale metabolic model of Streptomyces griseus subsp. griseus NBRC 13350. It holds 4 reactions and 4 genes.
The model file names no subsystems; reactions are grouped by the subsystem or pathway that their identifiers have in BiGG, VMH, KEGG or MetaCyc, so a group may be only a fragment of its pathway.

reaction | equation | compartment | EC | gene rule | PMID
L-Kynurenine,NADPH:oxygen oxidoreductase (3-hydroxylating) | NADPH + O2 + H+ + L-Kynurenine → H2O + NADP + 3-Hydroxy-L-kynurenine | cytosol | 1.14.13.9 | SGR_RS04345 | -
3-Hydroxy-L-kynurenine hydrolase | H2O + 3-Hydroxy-L-kynurenine → L-Alanine + H+ + 3-Hydroxyanthranilate | cytosol | 3.7.1.3 | SGR_RS16900 | -
Indole-3-acetamide amidohydrolase | H2O + Indole-3-acetamide → NH3 + Indoleacetate | cytosol | 3.5.1.4 | SGR_RS18695 | -
L-tryptophan:oxygen 2,3-oxidoreductase (decyclizing) | O2 + L-Tryptophan → N-Formylkynurenine | cytosol | 1.13.11.11, 1.13.11.52 | SGR_RS16905 | -